# 1,6-Anhydro-N-acetylmuramic Acid Recycling (SMP0677075)

Organism: Pseudomonas aeruginosa (strain ATCC 15692 / PAO1 / 1C / PRS 101 / LMG 12228)
Category: Metabolite Pathway / Metabolic
Propagated by homology from SMP0002076

## Summary
Most bacteria, including Escherichia coli, are composed of murein which protects and stabilizes the cell wall. Over half of the murein is broken down by Escherichia coli and recycled for the next generation. The main muropeptide is GlcNAc-anhydro-N-acetylmuramic acid (anhMurNAc)-l-Ala-γ-d-Glu-meso-Dap-d-Ala which enters the cytoplasm by AmpG protein. The peptide is then released from the muropeptide. 1,6-Anhydro-N-acetylmuramic acid (anhMurNAc) is recycled by its conversion to N-acetylglucosamine-phosphate (GlcNAc-P). The sugar is phosphorylated by anhydro-N-acetylmuramic acid kinase (AnmK) to produce MurNAc-P. Etherase cleaves MurNAc-P to produce N-acetyl-D-glucosamine 6-phosphate. The product can undergo further degradation or be recycled into peptidoglycan monomers. The pathway's final product is a peptidoglycan biosynthesis precursor, UDP-N-acetyl-α-D-muramate. The enzyme muropeptide ligase (mpl), attaches the recovered Ala-Glu-DAP tripeptide to the precursor UDP-N-acetyl-α-D-muramate to return to the peptide to the peptidoglycan biosynthetic pathway to synthesize the cell wall.